Phosphatidylcholine Biosynthesis PC(20:3(8Z,11Z,14Z)/16:0) (SMP0014682, PW015553)

Organism: Homo sapiens
Category: Metabolite Pathway / Metabolic

Summary:
Phosphatidylcholines (PC) are a class of phospholipids that incorporate a phosphocholine headgroup into a diacylglycerol backbone. They are the most abundant phospholipid in eukaryotic cell membranes and has both structural and signalling roles. In eukaryotes, there exist two phosphatidylcholine biosynthesis pathways: the Kennedy pathway and the methylation pathway. The Kennedy pathway begins with the direct phosphorylation of free choline into phosphocholine followed by conversion into CDP-choline and subsequently phosphatidylcholine. It is the major synthesis route in animals. The methylation pathway involves the 3 successive methylations of phosphatidylethanolamine to form phosphatidylcholine. The first reaction of the Kennedy pathway involves the cytosol-localized enzyme choline/ethanolamine kinase catalyzing the conversion of choline into phosphocholine. Second, choline-phosphate cytidylyltransferase, localized to the endoplasmic reticulum membrane, catalyzes the conversion of phosphocholine to CDP-choline. Last, choline/ethanolaminephosphotransferase catalyzes phosphatidylcholine biosynthesis from CDP-choline. It requires either magnesium or manganese ions as cofactors. A parallel Kennedy pathway forms phosphatidylethanolamine from ethanolamine - the only difference being a different enzyme, ethanolamine-phosphate cytidylyltransferase, catalyzing the second step. Phosphatidylethanolamine is also synthesized from phosphatidylserine in the mitochondrial membrane by phosphatidylserine decarboxylase. Phosphatidylethanolamine funnels into the methylation pathway in which phosphatidylethanolamine N-methyltransferase (PEMT) then catalyzes three sequential N-methylation steps to convert phosphatidylethanolamine to phosphatidylcholine. PEMT uses S-adenosyl-L-methionine as a methyl donor.

Reactions and transport:
1. PS(20:3(8Z,11Z,14Z)/16:0) => PE(20:3(8Z,11Z,14Z)/16:0) + Carbon dioxide; enzyme: Phosphatidylserine decarboxylase proenzyme (PISD)
2. PE(20:3(8Z,11Z,14Z)/16:0) + S-Adenosylmethionine => S-Adenosylhomocysteine + PE-NMe(20:3(8Z,11Z,14Z)/16:0); enzyme: Phosphatidylethanolamine N-methyltransferase (PEMT)
3. PE-NMe(20:3(8Z,11Z,14Z)/16:0) + S-Adenosylmethionine => S-Adenosylhomocysteine + PE-NMe2(20:3(8Z,11Z,14Z)/16:0); enzyme: Phosphatidylethanolamine N-methyltransferase (PEMT); EC 2.1.1.71
4. PE-NMe2(20:3(8Z,11Z,14Z)/16:0) + S-Adenosylmethionine => S-Adenosylhomocysteine + PC(20:3(8Z,11Z,14Z)/16:0); enzyme: Phosphatidylethanolamine N-methyltransferase (PEMT); EC 2.1.1.71
5. Ethanolamine + Adenosine triphosphate => Adenosine diphosphate + Hydrogen Ion + O-Phosphoethanolamine; enzyme: Choline kinase alpha (CHKA); EC 2.7.1.82
6. Cytidine triphosphate + O-Phosphoethanolamine => CDP-Ethanolamine + Pyrophosphate; enzyme: Ethanolamine-phosphate cytidylyltransferase (PCYT2); EC 2.7.7.14
7. CDP-Ethanolamine + DG(20:3(8Z,11Z,14Z)/16:0/0:0) => Cytidine monophosphate + PE(20:3(8Z,11Z,14Z)/16:0); enzyme: Choline/ethanolaminephosphotransferase 1 (CEPT1)
8. Choline + Adenosine triphosphate => Adenosine diphosphate + Phosphorylcholine; enzyme: Choline kinase alpha (CHKA)
9. Cytidine triphosphate + Phosphorylcholine => CDP-Choline + Pyrophosphate; enzyme: Choline-phosphate cytidylyltransferase A (PCYT1A); EC 2.7.7.15
10. CDP-Choline + DG(20:3(8Z,11Z,14Z)/16:0/0:0) => Cytidine monophosphate + PC(20:3(8Z,11Z,14Z)/16:0) + Hydrogen Ion; enzyme: Choline/ethanolaminephosphotransferase 1 (CEPT1)

Proteins:
Phosphatidylethanolamine N-methyltransferase (PEMT, Q9UBM1); Phosphatidylserine decarboxylase proenzyme (PISD, Q9UG56); Ethanolamine-phosphate cytidylyltransferase (PCYT2, Q99447); Choline/ethanolaminephosphotransferase 1 (CEPT1, Q9Y6K0); Choline kinase alpha (CHKA, P35790); Choline-phosphate cytidylyltransferase A (PCYT1A, P49585)

Metabolites:
Adenosine diphosphate; Adenosine triphosphate; CDP-Choline; CDP-Ethanolamine; Carbon dioxide; Choline; Cytidine monophosphate; Cytidine triphosphate; DG(20:3(8Z,11Z,14Z)/16:0/0:0); Ethanolamine; Hydrogen Ion; O-Phosphoethanolamine; PC(20:3(8Z,11Z,14Z)/16:0); PE(20:3(8Z,11Z,14Z)/16:0); PE-NMe(20:3(8Z,11Z,14Z)/16:0); PE-NMe2(20:3(8Z,11Z,14Z)/16:0); PS(20:3(8Z,11Z,14Z)/16:0); Phosphorylcholine; Pyrophosphate; S-Adenosylhomocysteine; S-Adenosylmethionine

References:
PMID 19915674, PMID 22791820, PMID 10893425, PMID 24387990, PMID 24387991, PMID 7918629, PMID 9083101, PMID 14702039